2-Acyl-sn-glycero-3-phosphoethanolamine (N-C18:0) metabolism (SMP0702022)

Organism: Xanthomonas campestris pv. campestris (strain B100)
Category: Metabolite Pathway / Metabolic
Propagated by homology from SMP0653520

Description:
The metabolism of 1-Acyl-sn-glycero-3-phosphoethanolamine compounds represents a tightly coordinated sequence of biosynthetic and degradative processes that connect lipid metabolism with central carbon pathways such as glycolysis. The pathway typically begins with the formation of glycerol 3-phosphate, generated through the NADPH-dependent reduction of dihydroxyacetone phosphate (DHAP) by glycerol-3-phosphate dehydrogenase, linking the lipid pathway to glycolytic intermediates. This glycerol 3-phosphate then serves as a foundational scaffold for phospholipid biosynthesis. In the first acylation step, glycerol-3-phosphate acyltransferase transfers an acyl group from a corresponding acyl-CoA (such as lauroyl-, myristoyl-, or palmitoyl-CoA) to the sn-1 position, producing a lysophosphatidic acid (LysoPA) species. A second acyl chain, typically unsaturated, is added at the sn-2 position by 1-acylglycerol-3-phosphate O-acyltransferase, forming a fully acylated phosphatidic acid (PA). This PA is then activated by CDP-diglyceride synthetase using cytidine triphosphate (CTP) to yield CDP-diacylglycerol (CDP-DG), a key intermediate in the biosynthesis of phospholipids. Through the action of phosphatidylserine synthase, L-serine is incorporated to form phosphatidylserine (PS), which is subsequently decarboxylated by phosphatidylserine decarboxylase to produce phosphatidylethanolamine (PE). This PE can then undergo N-acylation of its ethanolamine headgroup, catalyzed by phospholipase A1, which transfers an additional acyl group (often saturated) from an acyl-CoA to form 1-Acyl-sn-glycero-3-phosphoethanolamine (N-acyl-PE). At this point, the N-acyl-PE molecule may function as a membrane-associated signaling or structural lipid. However, it can also be routed back into central metabolism. Glycerophosphoryl diester phosphodiesterase hydrolyzes the compound to yield 1-acyl-sn-glycerol 3-phosphate, ethanolamine, and a proton. The liberated ethanolamine is further catabolized by ethanolamine ammonia-lyase, which converts it into acetaldehyde and ammonia. Acetaldehyde is then oxidized by acetaldehyde dehydrogenase in the presence of NAD⁺ and Coenzyme A to form acetyl-CoA, a core metabolic intermediate that feeds directly into the TCA cycle or glycolysis via the acetyl-CoA.